A KEGG organism pathway
Organism: Corynebacterium pseudotuberculosis 1/06-A (Prokaryotes > Bacteria > Actinomycetota > Corynebacterium)
Genes are placed on KEGG's reference pathway by orthology. The organism may not use every step.

Reactions
* UDP-glucose => UDP-glucuronate. UDP-glucose + H2O + 2 NAD+ <=> UDP-glucuronate + 2 NADH + 2 H+ (R00286, EC 1.1.1.22). Catalysed by UDPglucose 6-dehydrogenase: udgA (Cp106_1887).
* Ascorbate => L-Ascorbate 6-phosphate. Protein N(pi)-phospho-L-histidine + Ascorbate <=> Protein histidine + L-Ascorbate 6-phosphate (R07671, EC 2.7.1.194). Catalysed by ascorbate PTS system EIIA or EIIAB component: sgaA (Cp106_0083); ascorbate PTS system EIIC component: ulaA (Cp106_0084).

Name of this pathway: Ascorbate and aldarate metabolism - Corynebacterium pseudotuberculosis 1/06-A
KEGG pathway cod00053
Class: Metabolism > Carbohydrate metabolism
